Transport, extracellular in Streptococcus intermedius JTH08
Subsystem of AGORA2 Streptococcus intermedius JTH08, a genome-scale metabolic model of Streptococcus intermedius JTH08, version 2.01. It holds 135 reactions and 86 genes.

1. 2-Demethylmenaquinone 8 uptake via ABC transporter
   2-Demethylmenaquinone 8 [extracellular space] + ATP [cytosol] + H2O [cytosol] -> 2-Demethylmenaquinone 8 [cytosol] + ADP [cytosol] + H+ [cytosol] + phosphate [cytosol]

2. L-Dopa transport in via proton symport
   L-dopa [extracellular space] + H+ [extracellular space] -> L-dopa [cytosol] + H+ [cytosol]

3. 4-aminobenzoic acid transport via proton symport
   4-Aminobenzoate [extracellular space] + H+ [extracellular space] -> 4-Aminobenzoate [cytosol] + H+ [cytosol]

4. L-Dopa transport in via proton symport
   5-hydroxy-L-tryptophan [extracellular space] + H+ [extracellular space] -> 5-hydroxy-L-tryptophan [cytosol] + H+ [cytosol]

5. Acetaldehyde Reversible Transport
   Acetaldehyde [extracellular space] <-> Acetaldehyde [cytosol]

6. N-acetylglucosamine transport via proton symport irreversible
   N-acetyl-D-glucosamine [extracellular space] + H+ [extracellular space] -> N-acetyl-D-glucosamine [cytosol] + H+ [cytosol]

7. N-Acetyl-D-glucosamine transport via PEP:Pyr PTS, EC 2.7.1.69
   N-acetyl-D-glucosamine [extracellular space] + Phosphoenolpyruvate [cytosol] -> N-acetyl-D-glucosamine 6-phosphate(2-) [cytosol] + Pyruvate [cytosol]
   Genes: unknown genes and g.27005.CDS.362

8. R acetoin diffusion
   (R)-Acetoin [extracellular space] <-> (R)-Acetoin [cytosol]

9. acetate transporter
   Acetate [extracellular space] <-> Acetate [cytosol]

10. L-alanyl-L-aspartate transport via ABC system
   L-alanyl-L-aspartate [extracellular space] + ATP [cytosol] + H2O [cytosol] -> ADP [cytosol] + L-alanyl-L-aspartate [cytosol] + H+ [cytosol] + phosphate [cytosol]
   Genes: g.27005.CDS.1682 or g.27005.CDS.1756 or g.27005.CDS.1110 or (g.27005.CDS.1261 or g.27005.CDS.53 or g.27005.CDS.1590)

11. L-alanyl-L-glutamine transport via ABC system
   L-alanyl-L-glutamine [extracellular space] + ATP [cytosol] + H2O [cytosol] -> ADP [cytosol] + L-alanyl-L-glutamine [cytosol] + H+ [cytosol] + phosphate [cytosol]
   Genes: g.27005.CDS.1682 or g.27005.CDS.1756 or g.27005.CDS.1110 or (g.27005.CDS.53 or g.27005.CDS.1590 or g.27005.CDS.1261)

12. L-alanyl-L-glutamate transport via ABC system
   L-alanyl-L-glutamate [extracellular space] + ATP [cytosol] + H2O [cytosol] -> ADP [cytosol] + L-alanyl-L-glutamate [cytosol] + H+ [cytosol] + phosphate [cytosol]
   Genes: g.27005.CDS.1682 or g.27005.CDS.1756 or g.27005.CDS.1110 or (g.27005.CDS.53 or g.27005.CDS.1590 or g.27005.CDS.1261)

13. L-alanylglycine transport via ABC system
   L-alanylglycine [extracellular space] + ATP [cytosol] + H2O [cytosol] -> ADP [cytosol] + L-alanylglycine [cytosol] + H+ [cytosol] + phosphate [cytosol]
   Genes: g.27005.CDS.1682 or g.27005.CDS.1756 or g.27005.CDS.1110 or (g.27005.CDS.53 or g.27005.CDS.1590 or g.27005.CDS.1261)

14. L-alanyl-L-histidine transport via ABC system
   L-alanyl-L-histidine [extracellular space] + ATP [cytosol] + H2O [cytosol] -> ADP [cytosol] + L-alanyl-L-histidine [cytosol] + H+ [cytosol] + phosphate [cytosol]
   Genes: g.27005.CDS.1682 or g.27005.CDS.1756 or g.27005.CDS.1110 or (g.27005.CDS.1261 or g.27005.CDS.1590 or g.27005.CDS.53)

15. L-alanyl-L-leucine transport via ABC system
   L-alanyl-L-leucine [extracellular space] + ATP [cytosol] + H2O [cytosol] -> ADP [cytosol] + L-alanyl-L-leucine [cytosol] + H+ [cytosol] + phosphate [cytosol]
   Genes: g.27005.CDS.1682 or g.27005.CDS.1756 or g.27005.CDS.1110 or (g.27005.CDS.1261 or g.27005.CDS.1590 or g.27005.CDS.53)

16. L-alanyl-L-threonine transport via ABC system
   L-alanyl-L-threonine [extracellular space] + ATP [cytosol] + H2O [cytosol] -> ADP [cytosol] + L-alanyl-L-threonine [cytosol] + H+ [cytosol] + phosphate [cytosol]
   Genes: g.27005.CDS.1682 or g.27005.CDS.1756 or g.27005.CDS.1110 or (g.27005.CDS.1261 or g.27005.CDS.53 or g.27005.CDS.1590)

17. L-Alanine Reversible Transport via Proton Symport
   L-alanine [extracellular space] + H+ [extracellular space] <-> L-alanine [cytosol] + H+ [cytosol]

18. arbutin transport via PEP:Pyr PTS
   Arbutin [extracellular space] + Phosphoenolpyruvate [cytosol] -> Arbutin 6-phosphate [cytosol] + Pyruvate [cytosol]
   Genes: unknown genes and g.27005.CDS.362 and unknown gene

19. L-arabinose transport via ABC system, EC 3.6.3.17
   L-arabinose [extracellular space] + ATP [cytosol] + H2O [cytosol] -> ADP [cytosol] + L-arabinose [cytosol] + H+ [cytosol] + phosphate [cytosol]
   Genes: ((g.27005.CDS.1074 or g.27005.CDS.13) and (g.27005.CDS.187 or g.27005.CDS.1359) and (g.27005.CDS.899 or g.27005.CDS.1245)) or g.27005.CDS.1451

20. L arginine transport in via proton symport
   L-arginine [extracellular space] + H+ [extracellular space] -> L-arginine [cytosol] + H+ [cytosol]

21. Y+Lat2 Utilized Transport
   L-arginine [extracellular space] + Ornithine [cytosol] <-> L-arginine [cytosol] + Ornithine [extracellular space]
   Genes: 591365.3.566.peg

22. L-asparagine reversible transport via proton symport
   L-asparagine [extracellular space] + H+ [extracellular space] <-> L-asparagine [cytosol] + H+ [cytosol]

23. L-aspartate reversible transport via proton symport
   L-aspartate [extracellular space] + H+ [extracellular space] <-> L-aspartate [cytosol] + H+ [cytosol]

24. Calcium transport via proton antiport, irreversible
   calcium(2+) [extracellular space] + H+ [cytosol] -> calcium(2+) [cytosol] + H+ [extracellular space]

25. cadmium transport out via ABC system, EC 3.6.3.3, 3.6.3.46
   ATP [cytosol] + Cadmium [cytosol] + H2O [cytosol] -> ADP [cytosol] + Cadmium [extracellular space] + H+ [cytosol] + phosphate [cytosol]
   Genes: g.27005.CDS.1047

26. cadmium transport out via antiport, reversible
   Cadmium [cytosol] + H+ [extracellular space] + potassium [extracellular space] <-> Cadmium [extracellular space] + H+ [cytosol] + potassium [cytosol]
   Genes: g.27005.CDS.1831

27. potassium transport via uniport reversible (facilitated diffusion)
   potassium [extracellular space] <-> potassium [cytosol]

28. potassium proton antiporter irreversible
   H+ [extracellular space] + potassium [cytosol] -> H+ [cytosol] + potassium [extracellular space]
   Genes: (g.27005.CDS.1880 or g.27005.CDS.321) or (g.27005.CDS.1273 or g.27005.CDS.51)

29. Zinc transport out via antiport
   H+ [extracellular space] + potassium [extracellular space] + Zinc [cytosol] <-> H+ [cytosol] + potassium [cytosol] + Zinc [extracellular space]
   Genes: g.27005.CDS.1831

30. zinc transport via ABC system, EC 3.6.3.5
   ATP [cytosol] + H2O [cytosol] + Zinc [extracellular space] -> ADP [cytosol] + H+ [cytosol] + phosphate [cytosol] + Zinc [cytosol]
   Genes: unknown gene and g.27005.CDS.833 and unknown gene

31. cellobiose transport via PEPPyr PTS
   cellobiose [extracellular space] + Phosphoenolpyruvate [cytosol] -> 6-Phospho-beta-D-glucosyl-(1,4)-D-glucose [cytosol] + Pyruvate [cytosol]
   Genes: ((g.27005.CDS.987 or g.27005.CDS.3 or g.27005.CDS.42) and (g.27005.CDS.1096 or g.27005.CDS.662 or g.27005.CDS.933 or g.27005.CDS.264)) or (g.27005.CDS.881 or g.27005.CDS.218 or g.27005.CDS.372)

32. L-cysteinylglycine transport via ABC system
   ATP [cytosol] + L-cysteinylglycine [extracellular space] + H2O [cytosol] -> ADP [cytosol] + L-cysteinylglycine [cytosol] + H+ [cytosol] + phosphate [cytosol]
   Genes: g.27005.CDS.1682 or g.27005.CDS.1756 or g.27005.CDS.1110 or (g.27005.CDS.1590 or g.27005.CDS.53 or g.27005.CDS.1261)

33. choline transport via proton symport, reversible
   Choline [extracellular space] + H+ [extracellular space] <-> Choline [cytosol] + H+ [cytosol]

34. CO2 Transporter via Diffusion
   CO2 [extracellular space] <-> CO2 [cytosol]

35. cobalt transport in/out via permease (no H+)
   Co2+ [cytosol] <-> Co2+ [extracellular space]
   Genes: g.27005.CDS.1099 or g.27005.CDS.176

36. cytosine transport in via proton symport
   cytosine [extracellular space] + H+ [extracellular space] -> cytosine [cytosol] + H+ [cytosol]

37. L-cysteine transport via ABC system, EC 3.6.3.21
   ATP [cytosol] + L-cysteine [extracellular space] + H2O [cytosol] -> ADP [cytosol] + L-cysteine [cytosol] + H+ [cytosol] + phosphate [cytosol]
   Genes: 591365.3.1400_19.peg or 591365.3.380_20.peg

38. M-diaminopimelic acid ABC transport
   meso-2,6-Diaminoheptanedioate [extracellular space] + ATP [cytosol] + H2O [cytosol] -> meso-2,6-Diaminoheptanedioate [cytosol] + ADP [cytosol] + H+ [cytosol] + phosphate [cytosol]

39. Gemcitabine (2,2-difluorodeoxycytidine) Purine nucleoside ABC transporter
   ATP [cytosol] + Gemcitabine [extracellular space] + H2O [cytosol] -> ADP [cytosol] + Gemcitabine [cytosol] + H+ [cytosol] + phosphate [cytosol]
   Genes: 591365.3.885_22.peg or 591365.3.886_23.peg or 591365.3.887_24.peg or 591365.3.888_25.peg

40. 2,2-Difluorodeoxyuridine export
   2,2-Difluorodeoxyuridine [cytosol] -> 2,2-Difluorodeoxyuridine [extracellular space]
   Genes: 591365.3.885_22.peg or 591365.3.886_23.peg or 591365.3.887_24.peg or 591365.3.888_25.peg

41. Dopamine transport out via proton symport
   Dopamine [cytosol] + H+ [cytosol] -> Dopamine [extracellular space] + H+ [extracellular space]

42. ethanol reversible transport via proton symport
   Ethanol [extracellular space] + H+ [extracellular space] <-> Ethanol [cytosol] + H+ [cytosol]

43. iron (III) transport via ABC system, EC 3.6.3.30
   ATP [cytosol] + Fe3+ [extracellular space] + H2O [cytosol] -> ADP [cytosol] + Fe3+ [cytosol] + H+ [cytosol] + phosphate [cytosol]

44. formate transport via diffusion
   Formate [extracellular space] <-> Formate [cytosol]

45. D-fructose transport via PEP:Pyr PTS
   D-Fructose [extracellular space] + Phosphoenolpyruvate [cytosol] -> D-Fructose 1-phosphate [cytosol] + Pyruvate [cytosol]
   Genes: g.27005.CDS.1188 and g.27005.CDS.1188 and g.27005.CDS.1188 and unknown gene and g.27005.CDS.362

46. Transport of D-Fructose via Uniport
   D-Fructose [extracellular space] <-> D-Fructose [cytosol]

47. Galactitol transport via PEP:Pyr PTS
   galactitol [extracellular space] + Phosphoenolpyruvate [cytosol] -> Galactitol 1-phosphate [cytosol] + Pyruvate [cytosol]
   Genes: unknown genes and g.27005.CDS.362

48. D-glucosamine transport via PEP:Pyr PTS
   D-Glucosamine [extracellular space] + Phosphoenolpyruvate [cytosol] -> D-Glucosamine 6-phosphate [cytosol] + Pyruvate [cytosol]
   Genes: unknown gene and g.27005.CDS.362

49. D-glucose transport via ABC system, EC 3.6.3.17
   ATP [cytosol] + D-glucose [extracellular space] + H2O [cytosol] -> ADP [cytosol] + D-glucose [cytosol] + H+ [cytosol] + phosphate [cytosol]
   Genes: ((g.27005.CDS.187 or g.27005.CDS.1359) and (g.27005.CDS.899 or g.27005.CDS.1245) and (g.27005.CDS.1074 or g.27005.CDS.13)) or g.27005.CDS.1451

50. D-glucose transport via PEP:Pyr PTS
   D-glucose [extracellular space] + Phosphoenolpyruvate [cytosol] -> D-Glucose 6-phosphate [cytosol] + Pyruvate [cytosol]
   Genes: (unknown gene and g.27005.CDS.1840 and g.27005.CDS.1840) or (g.27005.CDS.1840 and unknown genes and g.27005.CDS.362 and g.27005.CDS.1840) or ((g.27005.CDS.1819 or g.27005.CDS.1633) and (g.27005.CDS.1633 or g.27005.CDS.1819))

51. L-glutamine transport via ABC system, EC 3.6.3.21
   ATP [cytosol] + L-glutamine [extracellular space] + H2O [cytosol] -> ADP [cytosol] + L-glutamine [cytosol] + H+ [cytosol] + phosphate [cytosol]
   Genes: 591365.3.795_26_26_25.peg or 591365.3.795_26_26_25.peg

52. L-glutamate transport via proton symport, reversible
   L-glutamate [extracellular space] + H+ [extracellular space] <-> L-glutamate [cytosol] + H+ [cytosol]

53. Glycyl-L-asparagine transport via ABC system
   ATP [cytosol] + Glycyl-L-asparagine [extracellular space] + H2O [cytosol] -> ADP [cytosol] + Glycyl-L-asparagine [cytosol] + H+ [cytosol] + phosphate [cytosol]
   Genes: g.27005.CDS.1682 or g.27005.CDS.1756 or g.27005.CDS.1110 or (g.27005.CDS.1261 or g.27005.CDS.1590 or g.27005.CDS.53)

54. Glycyl-L-aspartate transport via ABC system
   ATP [cytosol] + Glycyl-L-aspartate [extracellular space] + H2O [cytosol] -> ADP [cytosol] + Glycyl-L-aspartate [cytosol] + H+ [cytosol] + phosphate [cytosol]
   Genes: g.27005.CDS.1682 or g.27005.CDS.1756 or g.27005.CDS.1110 or (g.27005.CDS.1261 or g.27005.CDS.1590 or g.27005.CDS.53)

55. Gly-Cys ABC transporter
   ATP [cytosol] + Gly-Cys [extracellular space] + H2O [cytosol] -> ADP [cytosol] + Gly-Cys [cytosol] + H+ [cytosol] + phosphate [cytosol]
   Genes: g.27005.CDS.1682 or g.27005.CDS.1756 or g.27005.CDS.1110 or (g.27005.CDS.1261 or g.27005.CDS.53 or g.27005.CDS.1590)

56. Glycyl-L-glutamine transport via ABC system
   ATP [cytosol] + Glycyl-L-glutamine [extracellular space] + H2O [cytosol] -> ADP [cytosol] + Glycyl-L-glutamine [cytosol] + H+ [cytosol] + phosphate [cytosol]
   Genes: g.27005.CDS.1682 or g.27005.CDS.1756 or g.27005.CDS.1110 or (g.27005.CDS.1590 or g.27005.CDS.53 or g.27005.CDS.1261)

57. Glycyl-L-glutamate transport via ABC system
   ATP [cytosol] + Glycyl-L-glutamate [extracellular space] + H2O [cytosol] -> ADP [cytosol] + Glycyl-L-glutamate [cytosol] + H+ [cytosol] + phosphate [cytosol]
   Genes: g.27005.CDS.1682 or g.27005.CDS.1756 or g.27005.CDS.1110 or (g.27005.CDS.1261 or g.27005.CDS.1590 or g.27005.CDS.53)

58. Transport of Glycylleucine by the Apical Pept1 Amino Acid Transporters
   Glycylleucine [extracellular space] + H+ [extracellular space] -> Glycylleucine [cytosol] + H+ [cytosol]
   Genes: g.27005.CDS.1682 or g.27005.CDS.1756 or g.27005.CDS.1110 or (g.27005.CDS.1590 or g.27005.CDS.53 or g.27005.CDS.1261)

59. Glycyl-L-methionine transport via ABC system
   ATP [cytosol] + Glycyl-L-methionine [extracellular space] + H2O [cytosol] -> ADP [cytosol] + Glycyl-L-methionine [cytosol] + H+ [cytosol] + phosphate [cytosol]
   Genes: g.27005.CDS.1682 or g.27005.CDS.1756 or g.27005.CDS.1110 or (g.27005.CDS.53 or g.27005.CDS.1590 or g.27005.CDS.1261)

60. Glycyl-L-phenylalanine transport via ABC system
   ATP [cytosol] + Glycylphenylalanine [extracellular space] + H2O [cytosol] -> ADP [cytosol] + Glycylphenylalanine [cytosol] + H+ [cytosol] + phosphate [cytosol]
   Genes: g.27005.CDS.1682 or g.27005.CDS.1756 or g.27005.CDS.1110 or (g.27005.CDS.53 or g.27005.CDS.1590 or g.27005.CDS.1261)

61. Glycyl-L-proline transport via ABC system
   ATP [cytosol] + Glycylproline [extracellular space] + H2O [cytosol] -> ADP [cytosol] + Glycylproline [cytosol] + H+ [cytosol] + phosphate [cytosol]
   Genes: g.27005.CDS.1682 or g.27005.CDS.1756 or g.27005.CDS.1110 or (g.27005.CDS.1261 or g.27005.CDS.1590 or g.27005.CDS.53)

62. Glycyl-L-tyrosine transport via ABC system
   ATP [cytosol] + Glycyl-L-tyrosine [extracellular space] + H2O [cytosol] -> ADP [cytosol] + Glycyl-L-tyrosine [cytosol] + H+ [cytosol] + phosphate [cytosol]
   Genes: g.27005.CDS.1682 or g.27005.CDS.1756 or g.27005.CDS.1110 or (g.27005.CDS.1261 or g.27005.CDS.1590 or g.27005.CDS.53)

63. guanine transport in via proton symport
   Guanine [extracellular space] + H+ [extracellular space] -> Guanine [cytosol] + H+ [cytosol]

64. H2O Transport via Diffusion
   H2O [extracellular space] <-> H2O [cytosol]

65. Heme transport via ABC system, EC 3.6.3.41
   ATP [cytosol] + H2O [cytosol] + Protoheme [extracellular space] -> ADP [cytosol] + H+ [cytosol] + Protoheme [cytosol] + phosphate [cytosol]

66. Mercury (Hg+2) ABC transporter
   ATP [cytosol] + H2O [cytosol] + Hg2+ [cytosol] -> ADP [cytosol] + H+ [cytosol] + Hg2+ [extracellular space] + phosphate [cytosol]
   Genes: g.27005.CDS.1047

67. Lactose transport via PEP:Pyr PTS, EC 2.8.3.1
   Lactose [extracellular space] + Phosphoenolpyruvate [cytosol] -> Lactose 6-phosphate [cytosol] + Pyruvate [cytosol]
   Genes: g.27005.CDS.1151 or g.27005.CDS.1546 or g.27005.CDS.1151

68. L-leucine transport via ABC system
   ATP [cytosol] + H2O [cytosol] + L-leucine [extracellular space] -> ADP [cytosol] + H+ [cytosol] + L-leucine [cytosol] + phosphate [cytosol]
   Genes: 591365.3.478_22.peg or 591365.3.479_23.peg or 591365.3.480_26.peg or 591365.3.481_25.peg or 591365.3.482_24.peg

69. L-leucine reversible transport via proton symport
   H+ [extracellular space] + L-leucine [extracellular space] <-> H+ [cytosol] + L-leucine [cytosol]
   Genes: g.27005.CDS.524

70. L-lysine reversible transport via proton symport
   H+ [extracellular space] + L-lysine [extracellular space] <-> H+ [cytosol] + L-lysine [cytosol]

71. L-Lactate Reversible Transport via Proton Symport
   H+ [extracellular space] + L-lactate [extracellular space] <-> H+ [cytosol] + L-lactate [cytosol]

72. maltohexaose transport via ABC system
   ATP [cytosol] + H2O [cytosol] + Maltohexaose [extracellular space] -> ADP [cytosol] + H+ [cytosol] + Maltohexaose [cytosol] + phosphate [cytosol]
   Genes: g.27005.CDS.1206 or g.27005.CDS.1167 or g.27005.CDS.1574

73. Maltotriose transport via ABC system, EC 3.6.3
   ATP [cytosol] + H2O [cytosol] + maltotriose [extracellular space] -> ADP [cytosol] + H+ [cytosol] + maltotriose [cytosol] + phosphate [cytosol]
   Genes: g.27005.CDS.1206 and unknown gene and g.27005.CDS.1574 and g.27005.CDS.1167

74. maltose transport via ABC system, EC 3.6.3.19
   ATP [cytosol] + H2O [cytosol] + Maltose [extracellular space] -> ADP [cytosol] + H+ [cytosol] + Maltose [cytosol] + phosphate [cytosol]
   Genes: ((g.27005.CDS.1074 or g.27005.CDS.13) and (g.27005.CDS.899 or g.27005.CDS.1245) and (g.27005.CDS.1359 or g.27005.CDS.187)) or g.27005.CDS.1451 or (g.27005.CDS.1206 and g.27005.CDS.1574 and g.27005.CDS.1167)

75. maltose transport via PEP:Pyr PTS
   Maltose [extracellular space] + Phosphoenolpyruvate [cytosol] -> Maltose 6-phosphate [cytosol] + Pyruvate [cytosol]
   Genes: (g.27005.CDS.1819 or g.27005.CDS.1633) and g.27005.CDS.362 and unknown gene and (g.27005.CDS.1633 or g.27005.CDS.1819)

76. D-mannose transport via PEP:Pyr PTS
   D-Mannose [extracellular space] + Phosphoenolpyruvate [cytosol] -> D-Mannose 6-phosphate [cytosol] + Pyruvate [cytosol]
   Genes: g.27005.CDS.930 or (unknown gene and g.27005.CDS.486 and g.27005.CDS.362 and g.27005.CDS.486 and g.27005.CDS.687)

77. L-methionyl-L-alanine transport via ABC system
   ATP [cytosol] + H2O [cytosol] + L-methionyl-L-alanine [extracellular space] -> ADP [cytosol] + H+ [cytosol] + L-methionyl-L-alanine [cytosol] + phosphate [cytosol]
   Genes: g.27005.CDS.1682 or g.27005.CDS.1756 or g.27005.CDS.1110 or (g.27005.CDS.1261 or g.27005.CDS.1590 or g.27005.CDS.53)

78. D-methionine transport via ABC system
   ATP [cytosol] + H2O [cytosol] + D-Methionine [extracellular space] -> ADP [cytosol] + H+ [cytosol] + D-Methionine [cytosol] + phosphate [cytosol]
   Genes: unknown gene and g.27005.CDS.1496 and g.27005.CDS.1509

79. L-methionine S-oxide transport via ABC system
   ATP [cytosol] + H2O [cytosol] + L-Methionine Sulfoxide [extracellular space] -> ADP [cytosol] + H+ [cytosol] + L-Methionine Sulfoxide [cytosol] + phosphate [cytosol]
   Genes: g.27005.CDS.1509 and g.27005.CDS.1496 and unknown gene

80. L-methionine R-oxide transport via ABC system
   ATP [cytosol] + H2O [cytosol] + L-methionine-R-sulfoxide [extracellular space] -> ADP [cytosol] + H+ [cytosol] + L-methionine-R-sulfoxide [cytosol] + phosphate [cytosol]
   Genes: g.27005.CDS.1509 and unknown gene and g.27005.CDS.1496

81. L-methionine transport via ABC system
   ATP [cytosol] + H2O [cytosol] + L-methionine [extracellular space] -> ADP [cytosol] + H+ [cytosol] + L-methionine [cytosol] + phosphate [cytosol]
   Genes: 591365.3.1387_28.peg or 591365.3.1393_26.peg

82. Menaquinone Secretion/ Uptake (Menaquinone 8)
   Menaquinone 8 [cytosol] <-> Menaquinone 8 [extracellular space]

83. mannitol transport via PEP:Pyr PTS
   D-Mannitol [extracellular space] + Phosphoenolpyruvate [cytosol] -> D-Mannitol 1-phosphate [cytosol] + Pyruvate [cytosol]
   Genes: g.27005.CDS.362 and unknown genes

84. manganese transport via ABC system, EC 3.6.3.35
   ATP [cytosol] + H2O [cytosol] + Mn2+ [extracellular space] -> ADP [cytosol] + H+ [cytosol] + Mn2+ [cytosol] + phosphate [cytosol]
   Genes: g.27005.CDS.1859 and g.27005.CDS.1354 and unknown gene and g.27005.CDS.1243

85. Nicotinic acid transport in via ABC transporter
   ATP [cytosol] + H2O [cytosol] + Nicotinate [extracellular space] -> ADP [cytosol] + H+ [cytosol] + Nicotinate [cytosol] + phosphate [cytosol]
   Genes: 591365.3.983.peg

86. Sodium Proton Antiporter (H:Na Is 1:1)
   H+ [extracellular space] + Sodium [cytosol] <-> H+ [cytosol] + Sodium [extracellular space]
   Genes: g.27005.CDS.1486 or (g.27005.CDS.1486 and unknown gene)

87. Nicotinamide transport by proton symport reversible
   H+ [cytosol] + Nicotinamide [cytosol] <-> H+ [extracellular space] + Nicotinamide [extracellular space]

88. Transport of Ammonium ion, EC 3.2.1.18
   Ammonium [extracellular space] <-> Ammonium [cytosol]

89. O2 Transport (Diffusion)
   O2 [extracellular space] <-> O2 [cytosol]

90. Octadecanoate transport via proton symport
   H+ [extracellular space] + octadecanoate (n-C18:0) [extracellular space] -> H+ [cytosol] + octadecanoate (n-C18:0) [cytosol]

91. Lead (Pb+2) ABC transporter
   ATP [cytosol] + H2O [cytosol] + Lead [cytosol] -> ADP [cytosol] + H+ [cytosol] + Lead [extracellular space] + phosphate [cytosol]
   Genes: g.27005.CDS.1047

92. phosphate transport via ABC system, EC 3.6.3.27
   ATP [cytosol] + H2O [cytosol] + phosphate [extracellular space] -> ADP [cytosol] + H+ [cytosol] + 2 phosphate [cytosol]
   Genes: g.27005.CDS.1727 and g.27005.CDS.1539 and (g.27005.CDS.1395 or g.27005.CDS.1368) and g.27005.CDS.1818

93. PIt7ir
   3 Sodium [extracellular space] + phosphate [extracellular space] -> 3 Sodium [cytosol] + phosphate [cytosol]
   Genes: g.27005.CDS.238

94. Pantothenate transport via ECF transporter
   ATP [cytosol] + H2O [cytosol] + (R)-Pantothenate [extracellular space] -> ADP [cytosol] + H+ [cytosol] + phosphate [cytosol] + (R)-Pantothenate [cytosol]

95. L-Proline Reversible Transport via Proton Symport
   H+ [extracellular space] + L-proline [extracellular space] <-> H+ [cytosol] + L-proline [cytosol]

96. Pyridoxamine transport via ECF transporter
   ATP [cytosol] + H2O [cytosol] + Pyridoxamine [extracellular space] -> ADP [cytosol] + H+ [cytosol] + phosphate [cytosol] + Pyridoxamine [cytosol]

97. Pyridoxine transport via ECF transporter
   ATP [cytosol] + H2O [cytosol] + Pyridoxine [extracellular space] -> ADP [cytosol] + H+ [cytosol] + phosphate [cytosol] + Pyridoxine [cytosol]
   Genes: 591365.3.1475_18.peg

98. Pyridoxal transport via ECF transporter
   ATP [cytosol] + H2O [cytosol] + Pyridoxal [extracellular space] -> ADP [cytosol] + H+ [cytosol] + phosphate [cytosol] + Pyridoxal [cytosol]

99. Ubiquinone-8 uptake via ABC transporter
   ATP [cytosol] + H2O [cytosol] + Ubiquinone-8 [extracellular space] -> ADP [cytosol] + H+ [cytosol] + phosphate [cytosol] + Ubiquinone-8 [cytosol]

100. riboflavin transport in via proton symport reversible
   H+ [extracellular space] + Riboflavin [extracellular space] <-> H+ [cytosol] + Riboflavin [cytosol]
   Genes: g.27005.CDS.1800

101. salicin transport via PEP:Pyr PTS
   Phosphoenolpyruvate [cytosol] + Salicin [extracellular space] -> Pyruvate [cytosol] + Salicin 6-phosphate [cytosol]
   Genes: unknown genes and g.27005.CDS.362 and unknown gene

102. D sorbitol transport via PEPPyr PTS
   Phosphoenolpyruvate [cytosol] + D-glucitol [extracellular space] -> Pyruvate [cytosol] + D-Sorbitol 6-phosphate [cytosol]
   Genes: g.27005.CDS.362 and unknown genes

103. L-serine reversible transport via proton symport
   H+ [extracellular space] + L-serine [extracellular space] <-> H+ [cytosol] + L-serine [cytosol]

104. Siroheme transport via ABC system
   ATP [cytosol] + H2O [cytosol] + Siroheme [extracellular space] -> ADP [cytosol] + H+ [cytosol] + phosphate [cytosol] + Siroheme [cytosol]

105. sulfate transport in via proton symport
   H+ [extracellular space] + sulfate [extracellular space] <-> H+ [cytosol] + sulfate [cytosol]

106. spermidine transport via ABC system, EC 3.6.3.31
   ATP [cytosol] + H2O [cytosol] + Spermidine [extracellular space] -> ADP [cytosol] + H+ [cytosol] + phosphate [cytosol] + Spermidine [cytosol]

107. Dopamine transport out via proton symport
   H+ [cytosol] + Serotonin [cytosol] -> H+ [extracellular space] + Serotonin [extracellular space]

108. succinate transport via proton symport
   H+ [extracellular space] + Succinate [extracellular space] <-> H+ [cytosol] + Succinate [cytosol]

109. sucrose transport via PEP:Pyr PTS, EC 2.7.1.69
   Phosphoenolpyruvate [cytosol] + Sucrose [extracellular space] -> Pyruvate [cytosol] + Sucrose 6-phosphate [cytosol]
   Genes: g.27005.CDS.1394 and g.27005.CDS.1394 and unknown gene and g.27005.CDS.362

110. Thymidine Transport in via Proton Symport Reversible
   H+ [extracellular space] + Thymidine [extracellular space] <-> H+ [cytosol] + Thymidine [cytosol]

111. thiamine transport via ABC system
   ATP [cytosol] + H2O [cytosol] + Thiamin [extracellular space] -> ADP [cytosol] + H+ [cytosol] + phosphate [cytosol] + Thiamin [cytosol]
   Genes: unknown gene and g.27005.CDS.736 and g.27005.CDS.351

112. L-threonine reversible transport via proton symport
   H+ [extracellular space] + L-threonine [extracellular space] <-> H+ [cytosol] + L-threonine [cytosol]

113. Trimethylamine transport via proton symport, reversible
   H+ [extracellular space] + trimethylamine [extracellular space] <-> H+ [cytosol] + trimethylamine [cytosol]

114. trehalose transport via PEP:Pyr PTS, EC 2.7.1.69
   Phosphoenolpyruvate [cytosol] + Trehalose [extracellular space] -> Pyruvate [cytosol] + alpha,alpha-Trehalose 6-phosphate [cytosol]
   Genes: g.27005.CDS.436 and g.27005.CDS.362 and g.27005.CDS.436 and unknown gene

115. L-tryptophan reversible transport via proton symport
   H+ [extracellular space] + L-tryptophan [extracellular space] <-> H+ [cytosol] + L-tryptophan [cytosol]

116. Tryptamine transport out via proton symport
   H+ [cytosol] + Tryptamine [cytosol] -> H+ [extracellular space] + Tryptamine [extracellular space]

117. uracil transport in via proton symport
   H+ [extracellular space] + uracil [extracellular space] -> H+ [cytosol] + uracil [cytosol]
   Genes: g.27005.CDS.886

118. L-valine transport via ABC system
   ATP [cytosol] + H2O [cytosol] + L-valine [extracellular space] -> ADP [cytosol] + H+ [cytosol] + phosphate [cytosol] + L-valine [cytosol]
   Genes: 591365.3.478_22.peg or 591365.3.479_23.peg or 591365.3.480_26.peg or 591365.3.481_25.peg or 591365.3.482_24.peg

119. L-Valine Transport via Diffusion (Extracellular to Cytosol)
   L-valine [extracellular space] <-> L-valine [cytosol]
   Genes: 591365.3.177_29.peg

120. L valine transport in via proton symport
   H+ [extracellular space] + L-valine [extracellular space] -> H+ [cytosol] + L-valine [cytosol]
   Genes: g.27005.CDS.524

121. xanthine transport in via proton symport
   H+ [extracellular space] + Xanthine [extracellular space] -> H+ [cytosol] + Xanthine [cytosol]
   Genes: 591365.3.948.peg

122. Major Facilitator(MFS) TCDB:2.A.1.14.6
   Chloride [extracellular space] <-> Chloride [cytosol]

123. Copper transport via ABC system, EC 3.6.3.4
   ATP [cytosol] + Cu2+ [extracellular space] + H2O [cytosol] -> ADP [cytosol] + Cu2+ [cytosol] + H+ [cytosol] + phosphate [cytosol]
   Genes: g.27005.CDS.1047 or g.27005.CDS.434

124. Copper export via ATPase, EC 3.6.3, 3.6.3.4
   ATP [cytosol] + Cu2+ [cytosol] + H2O [cytosol] -> ADP [cytosol] + Cu2+ [extracellular space] + H+ [cytosol] + phosphate [cytosol]
   Genes: g.27005.CDS.434 or g.27005.CDS.1047

125. Folate Transport by ABCa11
   ATP [cytosol] + Folate [cytosol] + H2O [cytosol] -> ADP [cytosol] + Folate [extracellular space] + H+ [cytosol] + phosphate [cytosol]
   Genes: 591365.3.1625_25.peg

126. Folate Transport via Proton Symport
   Folate [extracellular space] + H+ [extracellular space] <-> Folate [cytosol] + H+ [cytosol]

127. Transport of L-Histidine by Y+ Transporter
   L-histidine [cytosol] <-> L-histidine [extracellular space]
   Genes: 591365.3.384_16.peg

128. L histidine transport in via proton symport
   H+ [extracellular space] + L-histidine [extracellular space] -> H+ [cytosol] + L-histidine [cytosol]

129. L-isoleucine transport via ABC system
   ATP [cytosol] + H2O [cytosol] + L-isoleucine [extracellular space] -> ADP [cytosol] + H+ [cytosol] + L-isoleucine [cytosol] + phosphate [cytosol]
   Genes: 591365.3.478_22.peg or 591365.3.479_23.peg or 591365.3.480_26.peg or 591365.3.481_25.peg or 591365.3.482_24.peg

130. Transport of L-Isoleucine  via Diffusion
   L-isoleucine [extracellular space] <-> L-isoleucine [cytosol]
   Genes: 591365.3.177_29.peg

131. Amino Acid-Polyamine-Organocation (Apc) Tcdb:2.A.3.8.1
   L-isoleucine [cytosol] + L-phenylalanine [extracellular space] <-> L-isoleucine [extracellular space] + L-phenylalanine [cytosol]

132. L isoleucine transport in via proton symport
   H+ [extracellular space] + L-isoleucine [extracellular space] -> H+ [cytosol] + L-isoleucine [cytosol]
   Genes: g.27005.CDS.524

133. Amino Acid-Polyamine-Organocation (Apc) Tcdb:2.A.3.8.1
   L-isoleucine [cytosol] + L-tyrosine [extracellular space] <-> L-isoleucine [extracellular space] + L-tyrosine [cytosol]

134. magnesium transport via ABC system, EC 3.6.3.2
   ATP [cytosol] + H2O [cytosol] + magnesium [extracellular space] -> ADP [cytosol] + H+ [cytosol] + magnesium [cytosol] + phosphate [cytosol]

135. magnesium transport in/out via permease (no H+)
   magnesium [cytosol] <-> magnesium [extracellular space]
   Genes: g.27005.CDS.1099 or g.27005.CDS.176